Benzoate degradation - Lacticaseibacillus paracasei Zhang
KEGG pathway lcz00362
Organism: Lacticaseibacillus paracasei Zhang (Prokaryotes > Bacteria > Bacilli > Lacticaseibacillus)
Derived from the reference map by orthology, which does not show that the pathway is active here.
Class: Metabolism > Xenobiotics biodegradation and metabolism

[Reactions]
  2-Oxo-2,3-dihydrofuran-5-acetate => 3-Oxoadipate. 2-Oxo-2,3-dihydrofuran-5-acetate + H2O <=> 3-Oxoadipate (R02991, EC 3.1.1.24). Catalysed by 3-oxoadipate enol-lactonase: LCAZH_0386.
  Catechol => 2-Hydroxymuconate semialdehyde. Catechol + Oxygen <=> 2-Hydroxymuconate semialdehyde (R00816, EC 1.13.11.2). Catalysed by catechol 2,3-dioxygenase: LCAZH_1139.
  2-Hydroxymuconate <=> gamma-Oxalocrotonate (R03966, EC 5.3.2.6). Catalysed by 4-oxalocrotonate tautomerase: LCAZH_1490.
  2-Carboxy-2,5-dihydro-5-oxofuran-2-acetate <=> 2-Oxo-2,3-dihydrofuran-5-acetate. 2-Carboxy-2,5-dihydro-5-oxofuran-2-acetate <=> 2-Oxo-2,3-dihydrofuran-5-acetate + CO2 (R03470, EC 4.1.1.44). Catalysed by 4-carboxymuconolactone decarboxylase: LCAZH_1205.
  Acetoacetyl-CoA => Acetyl-CoA. 2 Acetyl-CoA <=> CoA + Acetoacetyl-CoA (R00238, EC 2.3.1.9). Catalysed by acetyl-CoA C-acetyltransferase: LCAZH_1778.
  Glutaconyl-1-CoA => Crotonoyl-CoA. Glutaconyl-1-CoA <=> Crotonoyl-CoA + CO2 (R03028, EC 1.3.8.6, 7.2.4.5). Catalysed by carboxybiotin decarboxylase: LCAZH_1858; glutaconyl-CoA/methylmalonyl-CoA decarboxylase subunit gamma: LCAZH_1859.
  3-Sulfocatechol => 2-Hydroxymuconate. 3-Sulfocatechol + Oxygen + H2O <=> 2-Hydroxymuconate + Sulfite (R07795, EC 1.13.11.2). Catalysed by catechol 2,3-dioxygenase: LCAZH_1139.
